One subsystem of P1_G9 (Mvgnu/glyclact), a genome-scale metabolic model of an organism or community that the file does not name: 15 reactions and 10 genes.
The model file names no subsystems; reactions are grouped by the subsystem or pathway that their identifiers have in BiGG, VMH, KEGG or MetaCyc, so a group may be only a fragment of its pathway.

- Ampicillin [periplasm] + H+ [periplasm] → Ampicillin [extracellular space] + H+ [cytosol]. Ampicilin  transport out via proton antiport TtgABC system  periplasmexternal, encoded by (IAELPNJJ_02015 and IAELPNJJ_02079 and IAELPNJJ_02081) or (IAELPNJJ_02504 and IAELPNJJ_02505 and IAELPNJJ_02506).
- Chloramphenicol [cytosol] + H+ [periplasm] → Chloramphenicol [extracellular space] + H+ [cytosol]. Chloramphenicol extrusion, encoded by (IAELPNJJ_02015 and IAELPNJJ_02079 and IAELPNJJ_02081) or (IAELPNJJ_02504 and IAELPNJJ_02505 and IAELPNJJ_02506).
- Formaldehyde [cytosol] + H+ [periplasm] → Formaldehyde [extracellular space] + H+ [cytosol]. Formaldehyde extrusion pump, encoded by IAELPNJJ_02080.
- Formaldehyde [cytosol] + H+ [periplasm] → Formaldehyde [periplasm] + H+ [cytosol]. Formaldehyde extrusion  pp, encoded by IAELPNJJ_01143 or IAELPNJJ_03482.
- H+ [periplasm] + Indole [cytosol] → H+ [cytosol] + Indole [extracellular space]. Indole transport out via proton antiport  cytosolexternal, encoded by (IAELPNJJ_02015 and IAELPNJJ_02079 and IAELPNJJ_02081) or (IAELPNJJ_02504 and IAELPNJJ_02505 and IAELPNJJ_02506).
- H+ [periplasm] + Indole [periplasm] → H+ [cytosol] + Indole [extracellular space]. Indole transport out via proton antiport  periplasmexternal, encoded by (IAELPNJJ_02015 and IAELPNJJ_02079 and IAELPNJJ_02081) or (IAELPNJJ_02504 and IAELPNJJ_02505 and IAELPNJJ_02506).
- H+ [periplasm] + M-Xylene [cytosol] → H+ [cytosol] + M-Xylene [extracellular space]. M xylene  transport out via proton antiport  cytosolexternal, encoded by (IAELPNJJ_02015 and IAELPNJJ_02079 and IAELPNJJ_02081) or (IAELPNJJ_02504 and IAELPNJJ_02505 and IAELPNJJ_02506).
- H+ [periplasm] + M-Xylene [periplasm] → H+ [cytosol] + M-Xylene [extracellular space]. M xylene transport out via proton antiport  periplasmexternal, encoded by (IAELPNJJ_02015 and IAELPNJJ_02079 and IAELPNJJ_02081) or (IAELPNJJ_02504 and IAELPNJJ_02505 and IAELPNJJ_02506).
- H+ [periplasm] + P-methyltoluene [cytosol] → H+ [cytosol] + P-methyltoluene [extracellular space]. P xylene  transport out via proton antiport  cytosolexternal, encoded by (IAELPNJJ_02015 and IAELPNJJ_02079 and IAELPNJJ_02081) or (IAELPNJJ_02504 and IAELPNJJ_02505 and IAELPNJJ_02506).
- H+ [periplasm] + P-methyltoluene [periplasm] → H+ [cytosol] + P-methyltoluene [extracellular space]. P xylene transport out via proton antiport  periplasmexternal, encoded by (IAELPNJJ_02015 and IAELPNJJ_02079 and IAELPNJJ_02081) or (IAELPNJJ_02504 and IAELPNJJ_02505 and IAELPNJJ_02506).
- H+ [periplasm] + Toluene [cytosol] → H+ [cytosol] + Toluene [extracellular space]. Toluene  transport out via proton antiport  cytosolexternal, encoded by (IAELPNJJ_02015 and IAELPNJJ_02079 and IAELPNJJ_02081) or (IAELPNJJ_02504 and IAELPNJJ_02505 and IAELPNJJ_02506).
- H+ [periplasm] + Toluene [cytosol] → H+ [cytosol] + Toluene [periplasm]. Toluene  transport out via proton antiport  cytosolperiplasm, encoded by IAELPNJJ_04657.
- H+ [periplasm] + Toluene [periplasm] → H+ [cytosol] + Toluene [extracellular space]. Toluene transport out via proton antiport  periplasmexternal, encoded by (IAELPNJJ_02015 and IAELPNJJ_02079 and IAELPNJJ_02081) or (IAELPNJJ_02504 and IAELPNJJ_02505 and IAELPNJJ_02506).
- H+ [periplasm] + Tetracycline [cytosol] → H+ [cytosol] + Tetracycline [extracellular space]. Tetracycline transport via TtgABC  system, encoded by (IAELPNJJ_02015 and IAELPNJJ_02079 and IAELPNJJ_02081) or (IAELPNJJ_02504 and IAELPNJJ_02505 and IAELPNJJ_02506).
- H+ [periplasm] + Tetracycline [cytosol] → H+ [cytosol] + Tetracycline [periplasm]. Tetracycline Efflux  MSF, encoded by IAELPNJJ_04657.

Genes: IAELPNJJ_02015, IAELPNJJ_02079, IAELPNJJ_02081, IAELPNJJ_02504, IAELPNJJ_02505, IAELPNJJ_02506, IAELPNJJ_02080, IAELPNJJ_01143, IAELPNJJ_03482, IAELPNJJ_04657

Subsystem: Transport, solvent extrusion